1262898.0 (lanl/friendlyNets): Citrate cycle (TCA cycle)
Organism: Faecalibacterium sp. CAG:82
3 reactions and 3 genes.
The model file names no subsystems; reactions are grouped by the subsystem or pathway that their identifiers have in BiGG, VMH, KEGG or MetaCyc, so a group may be only a fragment of its pathway.

1. (S)-malate hydro-lyase (fumarate-forming) (rxn00799_c0), EC 4.2.1.2
   L-Malate ⇌ H2O + Fumarate  (cytosol)
   Genes: CDC30487.1 or CDC30488.1

2. isocitrate hydro-lyase (cis-aconitate-forming) (rxn01388_c0), EC 4.2.1.3
   Isocitrate ⇌ cis-Aconitate + H2O  (cytosol)
   Genes: CDC27565.1

3. citrate hydro-lyase (cis-aconitate-forming) (rxn00974_c0), EC 4.2.1.3, 4.2.1.4
   Citrate ⇌ H2O + cis-Aconitate  (cytosol)
   Genes: CDC27565.1